Cardiolipin Biosynthesis CL(22:5(7Z,10Z,13Z,16Z,19Z)/18:0/22:5(4Z,7Z,10Z,13Z,16Z)/18:1(9Z)) (SMP0319545)

Organism: Mus musculus
Category: Metabolite Pathway / Metabolic

Description:
Cardiolipin (CL) is an important component of the inner mitochondrial membrane where it constitutes about 20% of the total lipid composition. It is essential for the optimal function of numerous enzymes that are involved in mitochondrial energy metabolism (Wikipedia). Cardiolipin biosynthesis occurs mainly in the mitochondria, but there also exists an alternative synthesis route for CDP-diacylglycerol that takes place in the endoplasmic reticulum. This second route may supplement this pathway. All membrane-localized enzymes are coloured dark green in the image. First, dihydroxyacetone phosphate (or glycerone phosphate) from glycolysis is used by the cytosolic enzyme glycerol-3-phosphate dehydrogenase [NAD(+)] to synthesize sn-glycerol 3-phosphate. Second, the mitochondrial outer membrane enzyme glycerol-3-phosphate acyltransferase esterifies an acyl-group to the sn-1 position of sn-glycerol 3-phosphate to form 1-acyl-sn-glycerol 3-phosphate (lysophosphatidic acid or LPA). Third, the enzyme 1-acyl-sn-glycerol-3-phosphate acyltransferase converts LPA into phosphatidic acid (PA or 1,2-diacyl-sn-glycerol 3-phosphate) by esterifying an acyl-group to the sn-2 position of the glycerol backbone. PA is then transferred to the inner mitochondrial membrane to continue cardiolipin synthesis. Fourth, magnesium-dependent phosphatidate cytidylyltransferase catalyzes the conversion of PA into CDP-diacylglycerol. Fifth, CDP-diacylglycerol--glycerol-3-phosphate 3-phosphatidyltransferase synthesizes phosphatidylglycerophosphate (PGP). Sixth, phosphatidylglycerophosphatase and protein-tyrosine phosphatase dephosphorylates PGP to form phosphatidylglycerol (PG). Last, cardiolipin synthase catalyzes the synthesis of cardiolipin by transferring a phosphatidyl group from a second CDP-diacylglycerol to PG. It requires a divalent metal cation cofactor.

References:
PMID 3027100, PMID 3755721, PMID 3015943, PMID 1721057, PMID 16682971, PMID 16141072